SRR9220335.asm1 (Gibbons-Lab/2021_microbiome_course_data): Tryptophan metabolism
Organism: an organism or community that the file does not name
3 reactions and 9 genes.
The model file names no subsystems; reactions are grouped by the subsystem or pathway that their identifiers have in BiGG, VMH, KEGG or MetaCyc, so a group may be only a fragment of its pathway.

1. Aldehyde dehydrogenase (indole-3-acetaldehyde, NAD) (ALDD20x), EC 1.2.1.3
   H2O + Indole 3 acetaldehyde + Nicotinamide adenine dinucleotide -> 2 H+ + Indole 3 acetate + Nicotinamide adenine dinucleotide - reduced  (cytosol)
   Genes: k141_104_58 or k141_169_215 or k141_185_56 or k141_257_7

2. ODH2E
   2 Oxoadipate + Coenzyme A + Nicotinamide adenine dinucleotide -> CO2 + Glutaryl-CoA mitochondria + Nicotinamide adenine dinucleotide - reduced  (cytosol)
   Genes: k141_116_54

3. Tryptophan transaminase (TRPTA), EC 2.6.1.27
   2-Oxoglutarate + L-Tryptophan <-> L-Glutamate + Indolepyruvate  (cytosol)
   Genes: k141_116_158 or k141_117_10 or k141_244_14 or k141_51_14